pyrimidineribonucleotidesinterconversion in an organism or community that the file does not name
Subsystem of Core_model_1_0_0_alpha (Subasree514/Flux_Simulations), a genome-scale metabolic model of an organism or community that the file does not name. It holds 3 reactions.

- ATP + UDP ⇌ UTP + ADP in the cytoplasm. UDPKIN-RXN:NIL (EC 2.7.4.6), no gene assigned.
- UDP + ATP ⇌ UTP + ADP in the plastid. UDPKIN-RXN:NIL (EC 2.7.4.6), no gene assigned.
- UTP + H2O + L-Glutamine + ATP → L-Glutamate + ADP + 2 H+ + CTP + Pi in the plastid. CTPSYN-RXN:CTP synthetase (EC 6.3.4.2), no gene assigned.